Tyrosine metabolism in Homo sapiens
Subsystem of Homo sapiens (RyanYip-Kat/scCompass), a genome-scale metabolic model of Homo sapiens. It holds 49 reactions and 41 genes.

1. Hydrogen peroxide synthesis (NADPH dependent), EC 1.6.3.1
   H+ + NADPH + O2 => Hydrogen peroxide + NADP+  (cytosol)
   Genes: DUOX2 or DUOX1 or DUOX1

2. Tyrosine 3-monooxygenase
   O2 + Tetrahydrobiopterin + L-Tyrosine => 34dhphe c + Thbpt4acam c  (cytosol)
   Genes: TH or TH or TH

3. 3-Hydroxy-L-tyrosine carboxy-lyase, EC 4.1.1.28
   34dhphe c + H+ => CO2 + Dopamine  (cytosol)
   Genes: DDC

4. 4-(2-Aminoethyl)-1,2-benzenediol:oxygen oxidoreductase(deaminating)(flavin-containing), EC 1.4.3.21, 1.4.3.4, 1.4.9.2
   Dopamine + H2O + O2 => 3,4-Dihydroxyphenylacetaldehyde + Hydrogen peroxide + Ammonium  (cytosol)
   Genes: AOC2 or AOC1 or MAOA or AOC3 or AOC2 or MAOB

5. Aldehyde dehydrogenase  3 4 dihydroxyphenylacetaldehyde  NAD, EC 1.2.1.29, 1.2.1.3, 1.2.1.5
   3,4-Dihydroxyphenylacetaldehyde + H2O + NAD+ => 3-4-Dihydroxyphenylacetate + 2 H+ + NADH  (cytosol)
   Genes: ALDH3A1 or ALDH3B1 or ALDH3B2 or ALDH1A3

6. 3,4-Dihydroxyphenylacetate:amet O-methyltransferase, EC 2.1.1.6
   3-4-Dihydroxyphenylacetate + S-Adenosyl-L-methionine => S-Adenosyl-L-homocysteine + H+ + Homoval c  (cytosol)
   Genes: COMT or COMT

7. 3-Methoxy-4-hydroxyphenylacetaldehyde:NAD+ oxidoreductase, EC 1.2.1.5
   3mox4hpac c + H2O + NAD+ <=> 2 H+ + Homoval c + NADH  (cytosol)
   Genes: ALDH3B2 or ALDH3A1 or ALDH3B1 or ALDH1A3

8. 34DHPLACOX LPAREN NADP RPAREN, EC 1.2.1.5
   3,4-Dihydroxyphenylacetaldehyde + H2O + NADP+ <=> 3-4-Dihydroxyphenylacetate + 2 H+ + NADPH  (cytosol)
   Genes: ALDH3B1 or ALDH3B2 or ALDH3A1

9. Dopamine beta-monooxygenase, EC 1.14.17.1
   L-Ascorbate + Dopamine + O2 => Dhdascb c + H2O + Nrpphr c  (cytosol)
   Genes: MOXD1 or DBH

10. 4-[(1R)-2-Amino-1-hydroxyethyl]-1,2-benzenediol:oxygen oxidoreductase(deaminating)(flavin-containing), EC 1.4.3.4
   H2O + Nrpphr c + O2 => 3,4-Dihydroxymandelaldehyde + Hydrogen peroxide + Ammonium  (cytosol)
   Genes: MAOA or MAOB

11. 3,4-Dihydroxyphenylethyleneglycol NAD+ oxidoreductase, EC 1.1.1.1
   3,4-Dihydroxymandelaldehyde + H+ + NADH <=> 3,4-Dihydroxyphenylethyleneglycol + NAD+  (cytosol)
   Genes: (ADH1B and ADH1C) or ADH6 or ADH5 or ADH4 or (ADH1B and ADH1A) or ADHFE1 or ADH7 or (ADH1C and ADH1A)

12. 3,4-Dihydroxymandelaldehyde:NAD+ oxidoreductase, EC 1.2.1.5
   3,4-Dihydroxymandelaldehyde + H2O + NAD+ => 34dhoxmand c + 2 H+ + NADH  (cytosol)
   Genes: ALDH3A1 or ALDH3B1 or ALDH1A3

13. 34DHXMANDACOX LPAREN NADP RPAREN, EC 1.2.1.5
   3,4-Dihydroxymandelaldehyde + H2O + NADP+ <=> 34dhoxmand c + 2 H+ + NADPH  (cytosol)
   Genes: ALDH3B1 or ALDH3B2

14. Noradrenaline N-methyltransferase, EC 2.1.1.28
   S-Adenosyl-L-methionine + Nrpphr c => Adrnl c + S-Adenosyl-L-homocysteine + H+  (cytosol)
   Genes: PNMT

15. 4-[(1R)-1-Hydroxy-2-(methylamino)ethyl]-1,2-benzenediol:oxygen oxidoreductase(deaminating)(flavin-containing), EC 1.4.3.4
   Adrnl c + H2O + O2 => 3,4-Dihydroxymandelaldehyde + Hydrogen peroxide + Mma c  (cytosol)
   Genes: MAOA or MAOB

16. Methylamine:oxygen oxidoreductase (deaminating) (copper-containing), EC 1.4.3.21, 1.4.3.6
   H2O + Mma c + O2 => Formaldehyde + Hydrogen peroxide + Ammonium  (cytosol)
   Genes: AOC2 or AOC3 or AOC1 or AOC2

17. Formaldehyde dehydrogenase, EC 1.1.1.284, 1.2.1.1
   Formaldehyde + Reduced glutathione + NAD+ <=> S-Formylglutathione + H+ + NADH  (cytosol)
   Genes: ADH5

18. S-Formylglutathione hydralase, EC 3.1.2.12
   S-Formylglutathione + H2O <=> Formate + Reduced glutathione + H+  (cytosol)
   Genes: ESD

19. S-Adenosyl-L-methionine:catechol O-methyltransferase, EC 2.1.1.6
   Adrnl c + S-Adenosyl-L-methionine => S-Adenosyl-L-homocysteine + H+ + Mepi c  (cytosol)
   Genes: COMTD1

20. Norepinephrine Sulfotransferase
   Nrpphr c + 3'-Phosphoadenylyl sulfate => H+ + Nrpphrsf c + Adenosine 3',5'-bisphosphate  (cytosol)
   Genes: SULT1A3 or SULT1A3 or SULT1A3

21. S-Adenosyl-L-methionine:catechol O-methyltransferase, EC 2.1.1.6
   S-Adenosyl-L-methionine + Nrpphr c => S-Adenosyl-L-homocysteine + H+ + Normete L c  (cytosol)
   Genes: COMTD1 or COMT or COMT

22. Monoamine oxidase (L-Normetanephrine), EC 1.4.3.4
   H2O + Normete L c + O2 => 3m4hpga c + Hydrogen peroxide + Ammonium  (cytosol)
   Genes: MAOA or MAOB

23. 3-Methoxy-4-hydroxyphenylglycolaldehyde:NAD+ oxidoreductase, EC 1.2.1.5
   3m4hpga c + H2O + NAD+ => 3mox4hoxm c + 2 H+ + NADH  (cytosol)
   Genes: ALDH3B1 or ALDH3B2 or ALDH1A3 or ALDH3A1

24. 3MOX4HOXPGALDOX LPAREN NADP RPAREN, EC 1.2.1.5
   3m4hpga c + H2O + NADP+ <=> 3mox4hoxm c + 2 H+ + NADPH  (cytosol)
   Genes: ALDH3B1 or ALDH3B2 or ALDH1A3 or ALDH3A1

25. Dopamine:amet O-methyltransferase, EC 2.1.1.6
   S-Adenosyl-L-methionine + Dopamine => 3moxtyr c + S-Adenosyl-L-homocysteine + H+  (cytosol)
   Genes: COMT or COMT

26. 3-Methoxytyramine:oxygen oxidoreductase (deaminating), EC 1.4.3.4
   3moxtyr c + H2O + O2 => 3mox4hpac c + Hydrogen peroxide + Ammonium  (cytosol)
   Genes: MAOA or MAOB

27. Dopamine Sulfotransferase, EC 2.8.2.1
   Dopamine + 3'-Phosphoadenylyl sulfate => Dopasf c + H+ + Adenosine 3',5'-bisphosphate  (cytosol)
   Genes: SULT1A3 or SULT1A1 or SULT1A1 or SULT1A2 or SULT1A2 or SULT1A1 or SULT1A3 or SULT1A3 or SULT1A1 or SULT1A1

28. Tyrosine:dopa oxidase (dopaquinone producing 2), EC 1.14.18.1
   2 34dhphe c + O2 => 2 Dopaqn c + 2 H2O  (cytosol)
   Genes: TYR

29. Dopaquinone isomerase 1
   Dopaqn c <=> 2c23dh56dhoxin c + H+  (cytosol)

30. L-dopachrome isomerase 1
   2 2c23dh56dhoxin c + O2 => 2 L dpchrm c + 2 H2O  (cytosol)
   Genes: TYR

31. Dopachrome tautomerase, EC 5.3.3.12
   L dpchrm c <=> 56dihindlcrbxlt c  (cytosol)
   Genes: DCT

32. TYRASE
   56dihindlcrbxlt c => Melanin c  (cytosol)
   Genes: TYRP1

33. L-Tyrosine carboxy-lyase, EC 4.1.1.25, 4.1.1.28
   H+ + L-Tyrosine => CO2 + Tyramine  (cytosol)
   Genes: DDC

34. Tyramine Sulfotransferase
   3'-Phosphoadenylyl sulfate + Tyramine => H+ + Adenosine 3',5'-bisphosphate + Tymsf c  (cytosol)
   Genes: SULT1A1 or SULT1A1 or SULT1A3 or SULT1A3 or SULT1A1 or SULT1A1 or SULT1A1 or SULT1A3

35. Tyramine:oxygen oxidoreductase(deaminating)(flavin-containing) (cytosol), EC 1.4.3.21, 1.4.3.22, 1.4.3.4
   H2O + O2 + Tyramine => 4-Hydroxyphenylacetaldehyde + Hydrogen peroxide + Ammonium  (cytosol)
   Genes: MAOA or MAOB

36. 4HOXPACDOX LPAREN NADP RPAREN, EC 1.2.1.5
   4-Hydroxyphenylacetaldehyde + H2O + NADP+ <=> 4-Hydroxyphenylacetate + 2 H+ + NADPH  (cytosol)
   Genes: ALDH3B1 or ALDH3B2 or ALDH1A3 or ALDH3A1

37. Tyrosine:dopa oxidase, EC 1.14.18.1
   O2 + 2 L-Tyrosine => 2 34dhphe c  (cytosol)
   Genes: TYR

38. Tyrosine transaminase, EC 2.6.1.1, 2.6.1.5, 2.6.1.57
   2-Oxoglutarate + L-Tyrosine <=> 3-(4-Hydroxyphenyl)pyruvate + L-Glutamate  (cytosol)
   Genes: GOT1

39. 4 Hydroxyphenylpyruvateoxygen oxidoreductase, EC 1.13.11.27
   3-(4-Hydroxyphenyl)pyruvate + O2 => CO2 + Homogentisate  (cytosol)
   Genes: HPD

40. Homogentisateoxygen 1 2 oxidoreductase  decyclizing, EC 1.13.11.5
   Homogentisate + O2 => 4 Maleylacetoacetate + H+  (cytosol)
   Genes: HGD

41. Maleylacetoacetate isomerase, EC 5.2.1.2
   4 Maleylacetoacetate => 4 Fumarylacetoacetate  (cytosol)
   Genes: GSTZ1 or GSTZ1 or GSTZ1

42. Fumarylacetoacetase, EC 3.7.1.2
   4 Fumarylacetoacetate + H2O => Acetoacetate + Fumarate + H+  (cytosol)
   Genes: FAH

43. TYRTAm
   2-Oxoglutarate + L-Tyrosine <=> 3-(4-Hydroxyphenyl)pyruvate + L-Glutamate  (mitochondria)
   Genes: TAT or GOT2

44. Iodide:hydrogen-peroxide oxidoreductase 2, EC 1.11.1.8
   3ityr L c + Iodine c => 35diotyr c + H+ + I c  (cytosol)
   Genes: TPO or TPO or TPO or TPO or TPO

45. Iodide:hydrogen-peroxide oxidoreductase 3, EC 1.11.1.8
   35diotyr c + 3ityr L c + Hydrogen peroxide => 2amac c + 2 H2O + Triodthy c  (cytosol)
   Genes: TPO or TPO or TPO or TPO or TPO

46. Triiodothyronine Sulfotransferase, EC 2.8.2.1
   3'-Phosphoadenylyl sulfate + Triodthy c => H+ + Adenosine 3',5'-bisphosphate + Triodthysuf c  (cytosol)
   Genes: SULT1A1 or SULT1A1 or SULT1A1 or SULT1A1 or SULT1A1

47. Iodide:hydrogen-peroxide oxidoreductase 4, EC 1.11.1.8
   2 35diotyr c + Hydrogen peroxide => 2amac c + 2 H2O + Thyox L c  (cytosol)
   Genes: TPO or TPO or TPO or TPO or TPO

48. Thyroid peroxidase, EC 1.11.1.8
   Hydrogen peroxide + 2 H+ + 2 I c => 2 H2O + Iodine c  (cytosol)
   Genes: TPO or TPO or TPO or TPO or TPO

49. Iodide:hydrogen-peroxide oxidoreductase, EC 1.11.1.8
   Iodine c + L-Tyrosine => 3ityr L c + H+ + I c  (cytosol)
   Genes: TPO or TPO or TPO or TPO or TPO